Pathway: Valine, leucine and isoleucine biosynthesis - Magnetospirillum gryphiswaldense MSR-1 v2
KEGG pathway mgy00290
Organism: Magnetospirillum gryphiswaldense MSR-1 v2 (Prokaryotes > Bacteria > Alphaproteobacteria > Magnetospirillum)
Genes are placed on KEGG's reference pathway by orthology. The organism may not use every step.
Only part of this genome's gene assignments is listed here.
Class: Metabolism > Amino acid metabolism

Valine/isoleucine biosynthesis, pyruvate => valine / 2-oxobutanoate => isoleucine (module M00019, complete in this genome):
(1) Pyruvate => (S)-2-Acetolactate. (S)-2-Acetolactate + CO2 <=> 2 Pyruvate (R00226, EC 2.2.1.6). Catalysed by acetolactate synthase I/II/III large subunit: ilvI (MGMSRv2__0443); acetolactate synthase I/III small subunit: ilvH (MGMSRv2__0442).
(2) (S)-2-Acetolactate <=> 3-Hydroxy-3-methyl-2-oxobutanoic acid (R05071, EC 1.1.1.86). Catalysed by ketol-acid reductoisomerase: ilvC (MGMSRv2__0441).
(3) 3-Hydroxy-3-methyl-2-oxobutanoic acid <=> (R)-2,3-Dihydroxy-3-methylbutanoate. (R)-2,3-Dihydroxy-3-methylbutanoate + NADP+ <=> 3-Hydroxy-3-methyl-2-oxobutanoic acid + NADPH + H+ (R04440, EC 1.1.1.86). Catalysed by ketol-acid reductoisomerase: ilvC.
- Alternative to steps 2-3: (S)-2-Acetolactate => (R)-2,3-Dihydroxy-3-methylbutanoate. (R)-2,3-Dihydroxy-3-methylbutanoate + NADP+ <=> (S)-2-Acetolactate + NADPH + H+ (R04439, EC 1.1.1.86). Catalysed by ketol-acid reductoisomerase: ilvC.
(4) (R)-2,3-Dihydroxy-3-methylbutanoate => 3-Methyl-2-oxobutanoic acid. (R)-2,3-Dihydroxy-3-methylbutanoate <=> 3-Methyl-2-oxobutanoic acid + H2O (R04441, EC 4.2.1.9). Catalysed by dihydroxy-acid dehydratase: ilvD (MGMSRv2__1030).
(5) 3-Methyl-2-oxobutanoic acid => L-Valine. L-Valine + 2-Oxoglutarate <=> 3-Methyl-2-oxobutanoic acid + L-Glutamate (R01214, EC 2.6.1.42). Catalysed by branched-chain amino acid aminotransferase: ilvE (MGMSRv2__2841), ilvE (MGMSRv2__3936).
(6) New starting compound: 2-Oxobutanoate => (S)-2-Aceto-2-hydroxybutanoate. Pyruvate + 2-Oxobutanoate <=> (S)-2-Aceto-2-hydroxybutanoate + CO2 (R08648, EC 2.2.1.6). Catalysed by acetolactate synthase I/II/III large subunit: ilvI; acetolactate synthase I/III small subunit: ilvH.
(7) (S)-2-Aceto-2-hydroxybutanoate <=> (R)-3-Hydroxy-3-methyl-2-oxopentanoate (R05069, EC 1.1.1.86). Catalysed by ketol-acid reductoisomerase: ilvC.
(8) (R)-3-Hydroxy-3-methyl-2-oxopentanoate <=> (R)-2,3-Dihydroxy-3-methylpentanoate. (R)-2,3-Dihydroxy-3-methylpentanoate + NADP+ <=> (R)-3-Hydroxy-3-methyl-2-oxopentanoate + NADPH + H+ (R05068, EC 1.1.1.86). Catalysed by ketol-acid reductoisomerase: ilvC.
(9) (R)-2,3-Dihydroxy-3-methylpentanoate => (S)-3-Methyl-2-oxopentanoic acid. (R)-2,3-Dihydroxy-3-methylpentanoate <=> (S)-3-Methyl-2-oxopentanoic acid + H2O (R05070, EC 4.2.1.9). Catalysed by dihydroxy-acid dehydratase: ilvD.
(10) (S)-3-Methyl-2-oxopentanoic acid => L-Isoleucine. L-Isoleucine + 2-Oxoglutarate <=> (S)-3-Methyl-2-oxopentanoic acid + L-Glutamate (R02199, EC 2.6.1.42). Catalysed by branched-chain amino acid aminotransferase: ilvE.

Leucine biosynthesis, 2-oxoisovalerate => 2-oxoisocaproate (module M00432, complete in this genome):
(1) 3-Methyl-2-oxobutanoic acid + Acetyl-CoA => alpha-Isopropylmalate. alpha-Isopropylmalate + CoA <=> Acetyl-CoA + 3-Methyl-2-oxobutanoic acid + H2O (R01213, EC 2.3.3.13). Catalysed by 2-isopropylmalate synthase: leuA (MGMSRv2__0438).
(2) alpha-Isopropylmalate <=> (2R,3S)-3-Isopropylmalate. alpha-Isopropylmalate <=> 2-Isopropylmaleate + H2O (R03968, EC 4.2.1.33). Catalysed by 3-isopropylmalate/(R)-2-methylmalate dehydratase large subunit: leuC (MGMSRv2__3555); 3-isopropylmalate/(R)-2-methylmalate dehydratase small subunit: leuD (MGMSRv2__3556). Then: (2R,3S)-3-Isopropylmalate <=> 2-Isopropylmaleate + H2O (R04001, EC 4.2.1.33). Catalysed by 3-isopropylmalate/(R)-2-methylmalate dehydratase large subunit: leuC; 3-isopropylmalate/(R)-2-methylmalate dehydratase small subunit: leuD.
(3) (2R,3S)-3-Isopropylmalate => 4-Methyl-2-oxopentanoate. (2R,3S)-3-Isopropylmalate + NAD+ <=> (2S)-2-Isopropyl-3-oxosuccinate + NADH + H+ (R04426, EC 1.1.1.85). Catalysed by 3-isopropylmalate dehydrogenase: leuB (MGMSRv2__3557). Then: 4-Methyl-2-oxopentanoate + CO2 <=> (2S)-2-Isopropyl-3-oxosuccinate (R01652). Non-enzymatic.

Isoleucine biosynthesis, pyruvate => 2-oxobutanoate (module M00535, partly present):
(1) Pyruvate => (R)-2-Methylmalate. Reaction R07399.
(2) (R)-2-Methylmalate => 2-Methylmaleate. (R)-2-Methylmalate <=> 2-Methylmaleate + H2O (R03896, EC 4.2.1.35). Catalysed by 3-isopropylmalate/(R)-2-methylmalate dehydratase large subunit: leuC; 3-isopropylmalate/(R)-2-methylmalate dehydratase small subunit: leuD.
(3) 2-Methylmaleate => D-erythro-3-Methylmalate. 2-Methylmaleate + H2O <=> D-erythro-3-Methylmalate (R03898, EC 4.2.1.35). Catalysed by 3-isopropylmalate/(R)-2-methylmalate dehydratase large subunit: leuC; 3-isopropylmalate/(R)-2-methylmalate dehydratase small subunit: leuD.
(4) D-erythro-3-Methylmalate => 2-Oxobutanoate. 2-Oxobutanoate + CO2 + NADH + H+ <=> D-erythro-3-Methylmalate + NAD+ (R00994, EC 1.1.1.85). Catalysed by 3-isopropylmalate dehydrogenase: leuB.

Further reactions:
- L-Threonine => 2-Oxobutanoate. L-Threonine <=> 2-Oxobutanoate + Ammonia (R00996, EC 4.3.1.19). Catalysed by threonine dehydratase: MGMSRv2__1104.
- L-Leucine <=> 4-Methyl-2-oxopentanoate. L-Leucine + 2-Oxoglutarate <=> 4-Methyl-2-oxopentanoate + L-Glutamate (R01090, EC 2.6.1.42). Catalysed by branched-chain amino acid aminotransferase: ilvE.

Modules complete in this genome:
- Valine/isoleucine biosynthesis, pyruvate => valine / 2-oxobutanoate => isoleucine (M00019)
- Isoleucine biosynthesis, threonine => 2-oxobutanoate => isoleucine (M00570)
- Leucine biosynthesis, 2-oxoisovalerate => 2-oxoisocaproate (M00432)
